Pathway: Nucleotide metabolism - Colossoma macropomum (tambaqui)
KEGG pathway cmao01232
Organism: Colossoma macropomum (tambaqui) (Eukaryotes > Animals > Fishes > Characiformes)
The steps and any description are KEGG's general ones. This genome's genes are matched to them by orthology.
Class: Pathway map

Deoxyribonucleotide biosynthesis, ADP/GDP/CDP/UDP => dATP/dGTP/dCTP/dUTP (module M00053, complete in this genome):
1. ADP => dADP. dADP + Thioredoxin disulfide + H2O <=> Thioredoxin + ADP (R02017, EC 1.17.4.1). Catalysed by ribonucleoside-diphosphate reductase subunit M1: rrm1 (118820338); ribonucleoside-diphosphate reductase subunit M2: rrm2b (118805477), 118815638.
2. dADP <=> dATP. ATP + dADP <=> ADP + dATP (R01137, EC 2.7.4.6). Catalysed by nucleoside-diphosphate kinase: 118805198, nme7 (118808009), nme2a (118808826), nme6 (118815518), nme3 (118821005), nme4 (118821223); adenylate/nucleoside-diphosphate kinase: ak9 (118816068).
3. New starting compound: GDP => dGDP. dGDP + Thioredoxin disulfide + H2O <=> GDP + Thioredoxin (R02019, EC 1.17.4.1). Catalysed by ribonucleoside-diphosphate reductase subunit M1: rrm1; ribonucleoside-diphosphate reductase subunit M2: rrm2b, 118815638.
4. dGDP <=> dGTP. ATP + dGDP <=> ADP + dGTP (R01857, EC 2.7.4.6). Catalysed by nucleoside-diphosphate kinase: 118805198, nme7, nme2a, nme6, nme3, nme4; adenylate/nucleoside-diphosphate kinase: ak9.
5. New starting compound: CDP => dCDP. dCDP + Thioredoxin disulfide + H2O <=> Thioredoxin + CDP (R02024, EC 1.17.4.1). Catalysed by ribonucleoside-diphosphate reductase subunit M1: rrm1; ribonucleoside-diphosphate reductase subunit M2: rrm2b, 118815638.
6. dCDP <=> dCTP. ATP + dCDP <=> ADP + dCTP (R02326, EC 2.7.4.6). Catalysed by nucleoside-diphosphate kinase: 118805198, nme7, nme2a, nme6, nme3, nme4; adenylate/nucleoside-diphosphate kinase: ak9.
7. New starting compound: UDP <=> dUDP. dUDP + Thioredoxin disulfide + H2O <=> Thioredoxin + UDP (R02018, EC 1.17.4.1). Catalysed by ribonucleoside-diphosphate reductase subunit M1: rrm1; ribonucleoside-diphosphate reductase subunit M2: rrm2b, 118815638.
8. dUDP <=> dUTP. ATP + dUDP <=> ADP + dUTP (R02331, EC 2.7.4.6). Catalysed by nucleoside-diphosphate kinase: 118805198, nme7, nme2a, nme6, nme3, nme4; adenylate/nucleoside-diphosphate kinase: ak9.

Adenine ribonucleotide degradation, AMP => Urate (module M00958, complete in this genome):
1. AMP => IMP. AMP + H2O <=> IMP + Ammonia (R00181, EC 3.5.4.6). Catalysed by AMP deaminase: 118799425, ampd2b (118813775), ampd1 (118813821), ampd3b (118817739), ampd3a (118819168).
2. IMP => Inosine. IMP + H2O <=> Inosine + Orthophosphate (R01126, EC 3.1.3.5). Catalysed by 5'-nucleotidase: nt5c2b (118801962), nt5c1aa (118805485), 118809773, 118810470, 118811574, nt5c1bb (118815956), nt5c1ab (118823158), nt5c2l1 (118824444); 5'-nucleotidase: nt5e (118815933).
3. From the substrate of step 1: AMP => Adenosine. AMP + H2O <=> Adenosine + Orthophosphate (R00183, EC 3.1.3.5). Catalysed by 5'-nucleotidase: nt5c2b, nt5c1aa, 118809773, 118810470, 118811574, nt5c1bb, nt5c1ab, nt5c2l1; 5'-nucleotidase: nt5e.
4. Adenosine => Inosine. Adenosine + H2O <=> Inosine + Ammonia (R01560, EC 3.5.4.4). Catalysed by adenosine deaminase: ada (118822385); purine-nucleoside/S-methyl-5'-thioadenosine phosphorylase / adenosine deaminase: lacc1 (118804790); adenosine deaminase CECR1: ada2a (118806643), ada2b (118812278).
5. Inosine <=> Hypoxanthine. Inosine + Orthophosphate <=> Hypoxanthine + alpha-D-Ribose 1-phosphate (R01863, EC 2.4.2.1). Catalysed by purine-nucleoside phosphorylase: pnp5b (118796707), pnp4a (118799937), pnp4b (118800370), pnp5a (118801739), pnp6 (118818186); purine-nucleoside/S-methyl-5'-thioadenosine phosphorylase / adenosine deaminase: lacc1.
6. Hypoxanthine => Xanthine. Hypoxanthine + NAD+ + H2O <=> Xanthine + NADH + H+ (R01768, EC 1.17.1.4). Catalysed by xanthine dehydrogenase/oxidase: xdh (118803169). Alternatively: Hypoxanthine + Oxygen + H2O <=> Xanthine + Hydrogen peroxide (R01769, EC 1.17.3.2). Catalysed by xanthine dehydrogenase/oxidase: xdh.
7. Xanthine => Urate. Xanthine + NAD+ + H2O <=> Urate + NADH + H+ (R02103, EC 1.17.1.4). Catalysed by xanthine dehydrogenase/oxidase: xdh. Alternatively: Xanthine + H2O + Oxygen <=> Urate + Hydrogen peroxide (R02107, EC 1.17.3.2). Catalysed by xanthine dehydrogenase/oxidase: xdh.

Pyrimidine deoxyribonucleotide biosynthesis, UDP => dTTP (module M00938, complete in this genome):
1. UDP <=> dUDP. Reaction R02018 (rrm1, rrm2b, 118815638), as in step 7 of module M00053.
2. dUDP <=> dUTP. Reaction R02331 (118805198, nme7, nme2a, nme6, nme3, nme4, ak9), as in step 8 of module M00053.
3. dUTP => dUMP. dUTP + H2O <=> dUMP + Diphosphate (R02100, EC 3.6.1.23). Catalysed by dUTP diphosphatase: dut (118803999).
4. dUMP => dTMP. dUMP + 5,10-Methylenetetrahydrofolate <=> Dihydrofolate + dTMP (R02101, EC 2.1.1.45). Catalysed by thymidylate synthase: tyms (118825810).
5. dTMP => dTDP. ATP + dTMP <=> ADP + dTDP (R02094, EC 2.7.4.9). Catalysed by dTMP kinase: dtymk (118808051).
6. dTDP <=> dTTP. ATP + dTDP <=> ADP + dTTP (R02093, EC 2.7.4.6). Catalysed by nucleoside-diphosphate kinase: 118805198, nme7, nme2a, nme6, nme3, nme4; adenylate/nucleoside-diphosphate kinase: ak9.

Adenine ribonucleotide biosynthesis, IMP => ADP,ATP (module M00049, complete in this genome):
1. IMP => N6-(1,2-Dicarboxyethyl)-AMP. GTP + IMP + L-Aspartate <=> GDP + Orthophosphate + N6-(1,2-Dicarboxyethyl)-AMP (R01135, EC 6.3.4.4). Catalysed by adenylosuccinate synthase: adss2 (118810242), adss2l (118820034), adss1 (118823687).
2. N6-(1,2-Dicarboxyethyl)-AMP => AMP. N6-(1,2-Dicarboxyethyl)-AMP <=> Fumarate + AMP (R01083, EC 4.3.2.2). Catalysed by adenylosuccinate lyase: adsl (118821747).
3. AMP <=> ADP. ATP + AMP <=> 2 ADP (R00127, EC 2.7.4.3). Catalysed by adenylate kinase: ak2 (118805534), ak4 (118807980), ak1 (118814842), ak7b (118823667), ak5 (118825618), ak8 (118827017), ak5l (118827742); adenylate kinase: ak6 (118827221); adenylate/nucleoside-diphosphate kinase: ak9. Alternatively: Nucleoside triphosphate + AMP <=> NDP + ADP (R00333, EC 2.7.4.10). Catalysed by nucleoside-triphosphate--adenylate kinase: ak3 (118825247).
4. ADP <=> ATP. ATP + NDP <=> ADP + Nucleoside triphosphate (R00331, EC 2.7.4.6). Catalysed by nucleoside-diphosphate kinase: 118805198, nme7, nme2a, nme6, nme3, nme4; adenylate/nucleoside-diphosphate kinase: ak9.

Guanine ribonucleotide biosynthesis, IMP => GDP,GTP (module M00050, complete in this genome):
1. IMP => Xanthosine 5'-phosphate. IMP + NAD+ + H2O <=> Xanthosine 5'-phosphate + NADH + H+ (R01130, EC 1.1.1.205). Catalysed by IMP dehydrogenase: impdh1b (118812084), impdh2 (118813656), impdh1a (118818362).
2. Xanthosine 5'-phosphate => GMP. ATP + Xanthosine 5'-phosphate + Ammonia <=> AMP + Diphosphate + GMP (R01230, EC 6.3.5.2). Catalysed by GMP synthase (glutamine-hydrolysing): gmps (118818030). Alternatively: ATP + Xanthosine 5'-phosphate + L-Glutamine + H2O <=> AMP + Diphosphate + GMP + L-Glutamate (R01231, EC 6.3.5.2). Catalysed by GMP synthase (glutamine-hydrolysing): gmps.
3. GMP <=> GDP. ATP + GMP <=> ADP + GDP (R00332, EC 2.7.4.8). Catalysed by guanylate kinase: guk1b (118812981), guk1a (118826372).
4. GDP <=> GTP. ATP + GDP <=> ADP + GTP (R00330, EC 2.7.4.6). Catalysed by nucleoside-diphosphate kinase: 118805198, nme7, nme2a, nme6, nme3, nme4; adenylate/nucleoside-diphosphate kinase: ak9.

Pyrimidine ribonucleotide biosynthesis, UMP => UDP/UTP,CDP/CTP (module M00052, complete in this genome):
1. UMP <=> UDP. ATP + UMP <=> ADP + UDP (R00158, EC 2.7.4.14). Catalysed by UMP-CMP kinase: cmpk1 (118826172); UMP-CMP kinase 2, mitochondrial: cmpk2 (118823847).
2. UDP <=> UTP. ATP + UDP <=> ADP + UTP (R00156, EC 2.7.4.6). Catalysed by nucleoside-diphosphate kinase: 118805198, nme7, nme2a, nme6, nme3, nme4; adenylate/nucleoside-diphosphate kinase: ak9.
3. UTP => CTP. ATP + UTP + Ammonia <=> ADP + Orthophosphate + CTP (R00571, EC 6.3.4.2). Catalysed by CTP synthase: ctps1a (118802109), ctps1b (118819226). Alternatively: ATP + UTP + L-Glutamine + H2O <=> ADP + Orthophosphate + CTP + L-Glutamate (R00573, EC 6.3.4.2). Catalysed by CTP synthase: ctps1a, ctps1b.
4. CTP <=> CDP. ATP + CDP <=> ADP + CTP (R00570, EC 2.7.4.6). Catalysed by nucleoside-diphosphate kinase: 118805198, nme7, nme2a, nme6, nme3, nme4; adenylate/nucleoside-diphosphate kinase: ak9.

Guanine ribonucleotide degradation, GMP => Urate (module M00959, complete in this genome):
1. GMP => Guanosine. GMP + H2O <=> Guanosine + Orthophosphate (R01227, EC 3.1.3.5). Catalysed by 5'-nucleotidase: nt5c2b, nt5c1aa, 118809773, 118810470, 118811574, nt5c1bb, nt5c1ab, nt5c2l1; 5'-nucleotidase: nt5e.
2. Guanosine <=> Guanine. Guanosine + Orthophosphate <=> Guanine + alpha-D-Ribose 1-phosphate (R02147, EC 2.4.2.1). Catalysed by purine-nucleoside phosphorylase: pnp5b, pnp4a, pnp4b, pnp5a, pnp6; purine-nucleoside/S-methyl-5'-thioadenosine phosphorylase / adenosine deaminase: lacc1.
3. Guanine => Xanthine. Guanine + H2O <=> Xanthine + Ammonia (R01676, EC 3.5.4.3). Catalysed by guanine deaminase: gda (118826917).
4. Xanthine => Urate. Reaction R02103 (xdh), as in step 7 of module M00958. Alternatively: Reaction R02107 (xdh), as in step 7 of module M00958.

Further reactions:
ADP => AMP. ADP + H2O <=> AMP + Orthophosphate (R00122, EC 3.6.1.5). Catalysed by apyrase: entpd8 (118808334), entpd1 (118809392), entpd3 (118813631).
Adenine <=> AMP. AMP + Diphosphate <=> Adenine + 5-Phospho-alpha-D-ribose 1-diphosphate (R00190, EC 2.4.2.7). Catalysed by adenine phosphoribosyltransferase: aprt (118817608).
Hypoxanthine => IMP. IMP + Diphosphate <=> Hypoxanthine + 5-Phospho-alpha-D-ribose 1-diphosphate (R01132, EC 2.4.2.8). Catalysed by hypoxanthine phosphoribosyltransferase: hprt1 (118807204), hprt1l (118811318).
GDP => GMP. GDP + H2O <=> GMP + Orthophosphate (R00328, EC 3.6.1.5, 3.6.1.6). Catalysed by apyrase: entpd8, entpd1, entpd3; ectonucleoside triphosphate diphosphohydrolase 5/6: entpd5a (118823389), entpd6 (118823767); soluble calcium-activated nucleotidase 1: cant1b (118818699), cant1a (118821488); ectonucleoside triphosphate diphosphohydrolase 4: entpd4 (118813291).
GMP => IMP. IMP + Ammonia + NADP+ <=> GMP + NADPH + H+ (R01134, EC 1.7.1.7). Catalysed by GMP reductase: gmpr (118805493), gmpr2 (118825545).
Deoxyguanosine => dGMP. ATP + Deoxyguanosine <=> ADP + dGMP (R01967, EC 2.7.1.113). Catalysed by deoxycitidine/deoxyadenosine/deoxyguanosine kinase: zgc:110540 (118820086), dck (118820462); deoxyguanosine kinase: dguok (118827293).
dGMP => Deoxyguanosine. dGMP + H2O <=> Deoxyguanosine + Orthophosphate (R01968, EC 3.1.3.5, 3.1.3.89). Catalysed by 5'-nucleotidase: nt5c2b, nt5c1aa, 118809773, 118810470, 118811574, nt5c1bb, nt5c1ab, nt5c2l1; 5'-deoxynucleotidase: hddc2 (118815771); 5'-nucleotidase: nt5e.
Deoxyguanosine <=> Guanine. Deoxyguanosine + Orthophosphate <=> Guanine + 2-Deoxy-D-ribose 1-phosphate (R01969, EC 2.4.2.1). Catalysed by purine-nucleoside phosphorylase: pnp5b, pnp4a, pnp4b, pnp5a, pnp6.
Guanine => GMP. GMP + Diphosphate <=> Guanine + 5-Phospho-alpha-D-ribose 1-diphosphate (R01229, EC 2.4.2.8). Catalysed by hypoxanthine phosphoribosyltransferase: hprt1, hprt1l.
dGMP <=> dGDP. ATP + dGMP <=> ADP + dGDP (R02090, EC 2.7.4.8). Catalysed by guanylate kinase: guk1b, guk1a.
CDP => CMP. CDP + H2O <=> CMP + Orthophosphate (R00514, EC 3.6.1.5). Catalysed by apyrase: entpd8, entpd1, entpd3.
UMP => Uridine. UMP + H2O <=> Uridine + Orthophosphate (R00963, EC 3.1.3.5). Catalysed by 5'-nucleotidase: nt5c2b, nt5c1aa, 118809773, 118810470, 118811574, nt5c1bb, nt5c1ab, nt5c2l1; 5'-nucleotidase: nt5e.
Uridine => UMP. ATP + Uridine <=> ADP + UMP (R00964, EC 2.7.1.48). Catalysed by uridine kinase: uckl1a (118813153), uck2a (118813737), si:ch211-243j20.2 (118815210), uck1 (118820430), uckl1b (118822966), uck2b (118826675).
Uridine => UMP. GTP + Uridine <=> GDP + UMP (R00968, EC 2.7.1.48). Catalysed by uridine kinase: uckl1a, uck2a, si:ch211-243j20.2, uck1, uckl1b, uck2b.
Uridine <=> Uracil. Uridine + Orthophosphate <=> Uracil + alpha-D-Ribose 1-phosphate (R01876, EC 2.4.2.3). Catalysed by uridine phosphorylase: upp2 (118807959), upp1 (118825656).
CMP => Cytidine. CMP + H2O <=> Cytidine + Orthophosphate (R00511, EC 3.1.3.5, 3.1.3.91). Catalysed by 5'-nucleotidase: nt5c2b, nt5c1aa, 118809773, 118810470, 118811574, nt5c1bb, nt5c1ab, nt5c2l1; 5'-nucleotidase: nt5e; 7-methylguanosine nucleotidase: nt5c3a (118796737), 118800279, 118809629.
Cytidine => CMP. ATP + Cytidine <=> ADP + CMP (R00513, EC 2.7.1.48). Catalysed by uridine kinase: uckl1a, uck2a, si:ch211-243j20.2, uck1, uckl1b, uck2b.
CMP <=> CDP. ATP + CMP <=> ADP + CDP (R00512, EC 2.7.4.14). Catalysed by UMP-CMP kinase: cmpk1; UMP-CMP kinase 2, mitochondrial: cmpk2.
Cytidine => CMP. GTP + Cytidine <=> GDP + CMP (R00517, EC 2.7.1.48). Catalysed by uridine kinase: uckl1a, uck2a, si:ch211-243j20.2, uck1, uckl1b, uck2b.
Cytidine => Uridine. Cytidine + H2O <=> Uridine + Ammonia (R01878, EC 3.5.4.5). Catalysed by cytidine deaminase: cdab (118799897), cdaa (118822547), zgc:103586 (118825836).
dCTP => dCMP. dCTP + H2O <=> dCMP + Diphosphate (R01668, EC 3.6.1.12). Catalysed by dCTP diphosphatase: dctpp1 (118817119).
dCMP => dUMP. dCMP + H2O <=> dUMP + Ammonia (R01663, EC 3.5.4.12). Catalysed by dCMP deaminase: dctd (118810810).
dUMP => dUDP. ATP + dUMP <=> ADP + dUDP (R02098, EC 2.7.4.9). Catalysed by dTMP kinase: dtymk.
dUMP => Deoxyuridine. dUMP + H2O <=> Deoxyuridine + Orthophosphate (R02102, EC 3.1.3.5, 3.1.3.89). Catalysed by 5'-nucleotidase: nt5c2b, nt5c1aa, 118809773, 118810470, 118811574, nt5c1bb, nt5c1ab, nt5c2l1; 5'-deoxynucleotidase: hddc2; 5'-nucleotidase: nt5e.
Deoxyuridine => dUMP. ATP + Deoxyuridine <=> ADP + dUMP (R02099, EC 2.7.1.21). Catalysed by thymidine kinase: tk2 (118801101), tk1 (118818742).
dCMP => Deoxycytidine. dCMP + H2O <=> Deoxycytidine + Orthophosphate (R01664, EC 3.1.3.5, 3.1.3.89). Catalysed by 5'-nucleotidase: nt5c2b, nt5c1aa, 118809773, 118810470, 118811574, nt5c1bb, nt5c1ab, nt5c2l1; 5'-deoxynucleotidase: hddc2; 5'-nucleotidase: nt5e.
Deoxycytidine => dCMP. ATP + Deoxycytidine <=> ADP + dCMP (R01666, EC 2.7.1.74). Catalysed by deoxycitidine/deoxyadenosine/deoxyguanosine kinase: zgc:110540, dck.
dCMP <=> dCDP. ATP + dCMP <=> ADP + dCDP (R01665, EC 2.7.4.14). Catalysed by UMP-CMP kinase: cmpk1; UMP-CMP kinase 2, mitochondrial: cmpk2.
Deoxycytidine => Deoxyuridine. Deoxycytidine + H2O <=> Deoxyuridine + Ammonia (R02485, EC 3.5.4.5). Catalysed by cytidine deaminase: cdab, cdaa, zgc:103586.
dTMP => Thymidine. dTMP + H2O <=> Thymidine + Orthophosphate (R01569, EC 3.1.3.5, 3.1.3.89). Catalysed by 5'-nucleotidase: nt5c2b, nt5c1aa, 118809773, 118810470, 118811574, nt5c1bb, nt5c1ab, nt5c2l1; 5'-deoxynucleotidase: hddc2; 5'-nucleotidase: nt5e.
Thymidine => dTMP. ATP + Thymidine <=> ADP + dTMP (R01567, EC 2.7.1.21). Catalysed by thymidine kinase: tk2, tk1.
Thymidine <=> Thymine. Thymidine + Orthophosphate <=> Thymine + 2-Deoxy-D-ribose 1-phosphate (R01570, EC 2.4.2.4). Catalysed by thymidine phosphorylase: 118812542.
dTDP => dTMP. dTDP + H2O <=> dTMP + Orthophosphate (R02092, EC 3.6.1.5). Catalysed by apyrase: entpd8, entpd1, entpd3.
dTTP => dTDP. dTTP + H2O <=> dTDP + Orthophosphate (R02095, EC 3.6.1.5). Catalysed by apyrase: entpd8, entpd1, entpd3.
dTTP => dTMP. dTTP + H2O <=> dTMP + Diphosphate (R11323, EC 3.6.1.9, 3.6.1.-). Catalysed by ectonucleotide pyrophosphatase/phosphodiesterase family member 1/3: enpp1 (118800939), 118812122; putative bifunctional nucleoside triphosphate pyrophosphatase / methyltransferase: asmtl (118819531).
Adenosine <=> AMP. ATP + Adenosine <=> ADP + AMP (R00185, EC 2.7.1.20). Catalysed by adenosine kinase: adkb (118808997), adka (118810716).
Adenosine <=> Adenine. Adenosine + Orthophosphate <=> Adenine + alpha-D-Ribose 1-phosphate (R01561, EC 2.4.2.1). Catalysed by purine-nucleoside phosphorylase: pnp5b, pnp4a, pnp4b, pnp5a, pnp6; purine-nucleoside/S-methyl-5'-thioadenosine phosphorylase / adenosine deaminase: lacc1.
Xanthine => Xanthosine 5'-phosphate. Xanthosine 5'-phosphate + Diphosphate <=> Xanthine + 5-Phospho-alpha-D-ribose 1-diphosphate (R02142, EC 2.4.2.8). Catalysed by hypoxanthine phosphoribosyltransferase: hprt1, hprt1l.
Xanthosine 5'-phosphate => Xanthosine. Xanthosine 5'-phosphate + H2O <=> Xanthosine + Orthophosphate (R02719, EC 3.1.3.5). Catalysed by 5'-nucleotidase: nt5c2b, nt5c1aa, 118809773, 118810470, 118811574, nt5c1bb, nt5c1ab, nt5c2l1; 5'-nucleotidase: nt5e.
Xanthosine <=> Xanthine. Xanthosine + Orthophosphate <=> Xanthine + alpha-D-Ribose 1-phosphate (R02297, EC 2.4.2.1). Catalysed by purine-nucleoside phosphorylase: pnp5b, pnp4a, pnp4b, pnp5a, pnp6.
ATP => ADP. ATP + H2O <=> ADP + Orthophosphate (R00086, EC 3.6.1.15, 3.6.1.5). Catalysed by apyrase: entpd8, entpd1, entpd3; nucleoside-triphosphatase: ntpcr (118810082).
ATP => AMP. ATP + H2O <=> AMP + Diphosphate (R00087, EC 3.6.1.9). Catalysed by ectonucleotide pyrophosphatase/phosphodiesterase family member 1/3: enpp1, 118812122.
GTP => GDP. GTP + H2O <=> GDP + Orthophosphate (R00335, EC 3.6.1.5). Catalysed by apyrase: entpd8, entpd1, entpd3.
GTP => GMP. GTP + H2O <=> GMP + Diphosphate (R00426, EC 3.6.1.9). Catalysed by ectonucleotide pyrophosphatase/phosphodiesterase family member 1/3: enpp1, 118812122.
UTP => UDP. UTP + H2O <=> UDP + Orthophosphate (R00159, EC 3.6.1.5). Catalysed by apyrase: entpd8, entpd1, entpd3.
UTP => UMP. UTP + H2O <=> UMP + Diphosphate (R00662, EC 3.6.1.9, 3.6.1.-). Catalysed by ectonucleotide pyrophosphatase/phosphodiesterase family member 1/3: enpp1, 118812122; putative bifunctional nucleoside triphosphate pyrophosphatase / methyltransferase: asmtl.
CTP => CMP. CTP + H2O <=> CMP + Diphosphate (R00515, EC 3.6.1.9, 3.6.1.-). Catalysed by ectonucleotide pyrophosphatase/phosphodiesterase family member 1/3: enpp1, 118812122; putative bifunctional nucleoside triphosphate pyrophosphatase / methyltransferase: asmtl.
CTP => CDP. CTP + H2O <=> CDP + Orthophosphate (R00569, EC 3.6.1.5). Catalysed by apyrase: entpd8, entpd1, entpd3.
XTP => Xanthosine 5'-phosphate. XTP + H2O <=> Xanthosine 5'-phosphate + Diphosphate (R02720, EC 3.6.1.66). Catalysed by XTP/dITP diphosphohydrolase: itpa (118815446).
dIDP <=> dITP. ATP + dIDP <=> ADP + dITP (R03530, EC 2.7.4.6). Catalysed by nucleoside-diphosphate kinase: 118805198, nme7, nme2a, nme6, nme3, nme4; adenylate/nucleoside-diphosphate kinase: ak9.
dITP => 2'-Deoxyinosine 5'-phosphate. dITP + H2O <=> 2'-Deoxyinosine 5'-phosphate + Diphosphate (R03531, EC 3.6.1.66). Catalysed by XTP/dITP diphosphohydrolase: itpa.
2'-Deoxyinosine 5'-phosphate => Deoxyinosine. 2'-Deoxyinosine 5'-phosphate + H2O <=> Deoxyinosine + Orthophosphate (R12958, EC 3.1.3.5, 3.1.3.89). Catalysed by 5'-nucleotidase: nt5c2b, nt5c1aa, 118809773, 118810470, 118811574, nt5c1bb, nt5c1ab, nt5c2l1; 5'-deoxynucleotidase: hddc2; 5'-nucleotidase: nt5e.
Deoxyinosine <=> Hypoxanthine. Deoxyinosine + Orthophosphate <=> Hypoxanthine + 2-Deoxy-D-ribose 1-phosphate (R02748, EC 2.4.2.1). Catalysed by purine-nucleoside phosphorylase: pnp5b, pnp4a, pnp4b, pnp5a, pnp6.
dIDP => 2'-Deoxyinosine 5'-phosphate. dIDP + H2O <=> 2'-Deoxyinosine 5'-phosphate + Orthophosphate (R10235, EC 3.6.1.64). Catalysed by U8 snoRNA-decapping enzyme: zgc:103759 (118822016).
ITP => IDP. ITP + H2O <=> IDP + Orthophosphate (R00719, EC 3.6.1.5). Catalysed by apyrase: entpd8, entpd1, entpd3.
IDP <=> ITP. ATP + IDP <=> ADP + ITP (R00722, EC 2.7.4.6). Catalysed by nucleoside-diphosphate kinase: 118805198, nme7, nme2a, nme6, nme3, nme4; adenylate/nucleoside-diphosphate kinase: ak9.
IDP => IMP. IDP + H2O <=> IMP + Orthophosphate (R00961, EC 3.6.1.5, 3.6.1.6, 3.6.1.64). Catalysed by apyrase: entpd8, entpd1, entpd3; ectonucleoside triphosphate diphosphohydrolase 5/6: entpd5a, entpd6; soluble calcium-activated nucleotidase 1: cant1b, cant1a; ectonucleoside triphosphate diphosphohydrolase 4: entpd4; U8 snoRNA-decapping enzyme: zgc:103759.
dAMP <=> dADP. ATP + dAMP <=> ADP + dADP (R01547, EC 2.7.4.3). Catalysed by adenylate kinase: ak2, ak4, ak1, ak7b, ak5, ak8, ak5l; adenylate kinase: ak6; adenylate/nucleoside-diphosphate kinase: ak9.
dAMP => Deoxyadenosine. dAMP + H2O <=> Deoxyadenosine + Orthophosphate (R02088, EC 3.1.3.5, 3.1.3.89). Catalysed by 5'-nucleotidase: nt5c2b, nt5c1aa, 118809773, 118810470, 118811574, nt5c1bb, nt5c1ab, nt5c2l1; 5'-deoxynucleotidase: hddc2; 5'-nucleotidase: nt5e.
Deoxyadenosine => dAMP. ATP + Deoxyadenosine <=> ADP + dAMP (R02089, EC 2.7.1.76). Catalysed by deoxycitidine/deoxyadenosine/deoxyguanosine kinase: zgc:110540, dck.
Deoxyadenosine => Deoxyinosine. Deoxyadenosine + H2O <=> Deoxyinosine + Ammonia (R02556, EC 3.5.4.4). Catalysed by adenosine deaminase: ada; adenosine deaminase CECR1: ada2a, ada2b.
Deoxyadenosine <=> Adenine. Deoxyadenosine + Orthophosphate <=> Adenine + 2-Deoxy-D-ribose 1-phosphate (R02557, EC 2.4.2.1). Catalysed by purine-nucleoside phosphorylase: pnp5b, pnp4a, pnp4b, pnp5a, pnp6.

Modules complete in this genome:
Adenine ribonucleotide biosynthesis, IMP => ADP,ATP (M00049)
Guanine ribonucleotide biosynthesis, IMP => GDP,GTP (M00050)
Pyrimidine ribonucleotide biosynthesis, UMP => UDP/UTP,CDP/CTP (M00052)
Deoxyribonucleotide biosynthesis, ADP/GDP/CDP/UDP => dATP/dGTP/dCTP/dUTP (M00053)
Pyrimidine deoxyribonucleotide biosynthesis, UDP => dTTP (M00938)
Guanine ribonucleotide degradation, GMP => Urate (M00959)
Adenine ribonucleotide degradation, AMP => Urate (M00958)
